One subsystem of KBase model GCF_000196815.1, a genome-scale metabolic model of Nitrospira defluvii: 10 reactions and 11 genes.
The model file names no subsystems; reactions are grouped by the subsystem or pathway that their identifiers have in BiGG, VMH, KEGG or MetaCyc, so a group may be only a fragment of its pathway.

1. acetyl-CoA:L-serine O-acetyltransferase, EC 2.3.1.30
   Acetyl-CoA + L-Serine → CoA + O-Acetyl-L-serine  (cytosol)
   Genes: NIDE_RS10995 and NIDE_RS13610 and NIDE_RS15210
   KEGG R00586

2. O3-acetyl-L-serine:hydrogen-sulfide 2-amino-2-carboxyethyltransferase, EC 2.5.1.47, 2.5.1.65
   H2S + O-Acetyl-L-serine → Acetate + L-Cysteine  (cytosol)
   Genes: NIDE_RS08350
   KEGG R00897

3. S-methyl-5'-thioadenosine:phosphate S-methyl-5-thio-alpha-D-ribosyl-transferase, EC 2.4.2.28
   Phosphate + 5-Methylthioadenosine ⇌ Adenine + methylthioribose-1-phosphate  (cytosol)
   Genes: NIDE_RS15335
   KEGG R01402

4. 5-Methylthio-5-deoxy-D-ribose-1-phosphate ketol-isomerase, EC 5.3.1.23
   methylthioribose-1-phosphate ⇌ methylthioribulose-1-phosphate  (cytosol)
   Genes: NIDE_RS12520
   KEGG R04420

5. S-Adenosyl-L-homocysteine hydrolase, EC 3.3.1.1
   H2O + S-Adenosyl-homocysteine ⇌ Homocysteine + Adenosine  (cytosol)
   Genes: NIDE_RS03880
   KEGG R00192

6. 5-Methyltetrahydrofolate:L-homocysteine S-methyltransferase, EC 2.1.1.13
   Homocysteine + 5-Methyltetrahydrofolate ⇌ L-Methionine + Tetrahydrofolate  (cytosol)
   Genes: NIDE_RS08555
   KEGG R00946

7. ATP:L-methionine S-adenosyltransferase, EC 2.5.1.6
   H2O + ATP + L-Methionine → Phosphate + PPi + S-Adenosyl-L-methionine + H+  (cytosol)
   Genes: NIDE_RS03885
   KEGG R00177

8. L-methionine:oxidized-thioredoxin S-oxidoreductase, EC 1.8.4.13, 1.8.4.14
   H2O + L-Methionine + trdox ⇌ L-Methionine S-oxide + trdrd  (cytosol)
   Genes: NIDE_RS19885 and NIDE_RS02150
   KEGG R02025

9. Acetyl-CoA:L-homoserine O-acetyltransferase, EC 2.3.1.31
   Acetyl-CoA + L-Homoserine → CoA + O-Acetyl-L-homoserine  (cytosol)
   KEGG R01776

10. O-acetyl-L-homoserine:hydrogen sulfide S-(3-amino-3-carboxypropyl)transferase, EC 2.5.1.49, 4.2.99.10
   H2S + O-Acetyl-L-homoserine → Acetate + Homocysteine  (cytosol)
   KEGG R01287

Genes: NIDE_RS10995, NIDE_RS13610, NIDE_RS15210, NIDE_RS08350, NIDE_RS12520, NIDE_RS15335, NIDE_RS03885, NIDE_RS19885, NIDE_RS02150, NIDE_RS08555, NIDE_RS03880

Subsystem: Cysteine and methionine metabolism